Tyrosine metabolism in Aeromonas schubertii
Subsystem of 652.6 (emmamglass/ProbioticsAndWomensHealth), a genome-scale metabolic model of Aeromonas schubertii. It holds 6 reactions and 11 genes.
The model file names no subsystems; reactions are grouped by the subsystem or pathway that their identifiers have in BiGG, VMH, KEGG or MetaCyc, so a group may be only a fragment of its pathway.
Gene identifiers with a prefix, such as asr:WL1483_4503, appear to be sequence matches in KEGG and can belong to other species.

1. Homogentisate 1,2-dioxygenase (rxn32572_c), EC 1.13.11.5
   O2 + Homogentisate -> 4-Maleylacetoacetate + H+  (cytosol)
   Genes: asr:WL1483_4503

2. 3,4-Dihydroxy-L-Phenylalanine:Oxygen 4,5-Oxidoreductase (Recyclizing) (rxn01494_c), EC 1.13.11.-, 1.13.11.29
   L-Dopa + O2 -> 4-(L-Alanin-3-yl)-2-hydroxy-cis,cis-muconate 6-semialdehyde + H+  (cytosol)
   Genes: mtv:RVBD_0781 or asr:WL1483_2427

3. 3,4-Dihydroxyphenylglycolaldehyde Reductase (rxn38318_c), EC 1.1.1.1
   3,4-Dihydroxymandelaldehyde + NADH + H+ <-> 3,4-Dihydroxyphenylethyleneglycol + NAD  (cytosol)
   Genes: reh:H16_B1699 or asr:WL1483_3637 or asr:WL1483_1561 or gao:A2G06_10135 or asa:ASA_2860

4. 3,4-Dihydroxyphenylacetate:oxygen 2,3-oxidoreductase (decyclizing) (rxn02366_c), EC 1.13.11.15
   Homoprotocatechuate + O2 -> 5-Carboxymethyl-2-hydroxymuconic semialdehyde + H+  (cytosol)
   Genes: salq:SYNTR_2221

5. 4-Fumarylacetoacetate fumarylhydrola (rxn38106_c), EC 3.7.1.2
   Fumarylacetoacetate + H2O -> H+ + Fumarate + Acetoacetate  (cytosol)
   Genes: asr:WL1483_1108

6. 3-Maleylpyruvate cis-trans-isomerase (rxn02728_c), EC 5.2.1.2, 5.2.1.4
   Maleylpyruvate <-> 3-Fumarylpyruvate  (cytosol)
   Genes: ahh:RY45_13790

Genes: asr:WL1483_4503, mtv:RVBD_0781, asr:WL1483_2427, reh:H16_B1699, asr:WL1483_3637, asr:WL1483_1561, gao:A2G06_10135, asa:ASA_2860, salq:SYNTR_2221, asr:WL1483_1108, ahh:RY45_13790